sucrose biosynthesis II in Citrobacter youngae
Subsystem of Citrobacter_youngae_Metacyc (JunGeng/Microbiota-D3), a genome-scale metabolic model of Citrobacter youngae. It holds 4 reactions and 6 genes.

reaction | equation | compartment | EC | gene rule | PMID
glucokinase;alpha-D-glucopyranose 6-kinase;ATP:D-glucose 6-phosphotransferase;hexokinase | ATP + D-Glucose => ADP + D-glucose-6-phosphate + H+ | system | 2.7.1.1, 2.7.1.2 | nagC or mlc | -
phosphoglucomutase;alpha-phosphoglucomutase | alpha-D-glucopyranose 1-phosphate <=> D-glucose-6-phosphate | system | 5.4.2.2 | WP_124021300.1 | -
phosphohexose isomerase;phosphoglucose isomerase;glucose-6-phosphate isomerase;Glucose-6-phosphate isomerase;glucose 6-phosphate isomerase | D-glucose-6-phosphate <=> beta-D-fructofuranose 6-phosphate | system | 5.3.1.9 | pgi | -
UTP-glucose-1-phosphate uridylyltransferase;UTP--glucose-1-phosphate uridylyltransferase;UDP-glucose pyrophosphorylase;UTPmdashglucose-1-phosphate uridylyltransferase;UTP:glucose-1-phosphate uridylyltransferase;UDP-galactose/glucose pyrophosphorylase;UDP-D-glucose pyrophosphorylase | alpha-D-glucopyranose 1-phosphate + H+ + UTP <=> UDP-alpha-D-glucose + diphosphate | system | 2.7.7.64, 2.7.7.9 | WP_061067685.1 or WP_101742305.1 | 16829585